One subsystem of filtered-Reactions.tbl (DriesClose/Validation-PaRMMoSaHN), a genome-scale metabolic model of an organism or community that the file does not name: 9 reactions and 3 genes.

1. Anaerobic Adenosine desoxribonucleotide-triphosphate reductase, EC 1.1.98.6
   H+ + ATP + Formate -> H2O + CO2 + dATP  (cytosol)
   Genes: MAHDIM_01990

2. Anaerobic Cytosine desoxribonucleotide-triphosphate reductase, EC 1.1.98.6
   H+ + Formate + CTP -> H2O + CO2 + dCTP  (cytosol)
   Genes: MAHDIM_01990

3. Anaerobic Guanine desoxribonucleotide-triphosphate reductase, EC 1.1.98.6
   H+ + Formate + GTP -> H2O + CO2 + dGTP  (cytosol)
   Genes: MAHDIM_01990

4. Anaerobic Uridine desoxribonucleotide-triphosphate reductase, EC 1.1.98.6
   H+ + UTP + Formate -> H2O + CO2 + dUTP  (cytosol)
   Genes: MAHDIM_01990

5. 2'-Deoxyadenosine 5'-diphosphate:oxidized-thioredoxin 2'-oxidoreductase, EC 1.17.4.1
   ADP + trdrd -> H2O + dADP + trdox  (cytosol)
   Genes: MAHDIM_05965 and MAHDIM_05970

6. 2'-Deoxyribonucleoside diphosphate:oxidized-thioredoxin 2'-oxidoreductase, EC 1.17.4.1
   H2O + trdox + 2'-Deoxyribonucleoside diphosphate <-> trdrd + Ribonucleoside diphosphate  (cytosol)
   Genes: MAHDIM_05965 and MAHDIM_05970

7. 2'-Deoxyguanosine 5'-diphosphate:oxidized-thioredoxin 2'-oxidoreductase, EC 1.17.4.1
   GDP + trdrd -> H2O + dGDP + trdox  (cytosol)
   Genes: MAHDIM_05965 and MAHDIM_05970

8. 2'-Deoxyuridine 5'-diphosphate:oxidized-thioredoxin 2'-oxidoreductase, EC 1.17.4.1
   UDP + trdrd -> H2O + dUDP + trdox  (cytosol)
   Genes: MAHDIM_05965 and MAHDIM_05970

9. 2'-Deoxycytidine diphosphate:oxidized-thioredoxin 2'-oxidoreductase, EC 1.17.4.1
   CDP + trdrd -> H2O + dCDP + trdox  (cytosol)
   Genes: MAHDIM_05965 and MAHDIM_05970

Genes: MAHDIM_05965, MAHDIM_05970, MAHDIM_01990

Subsystem: adenosine deoxyribonucleotides de novo biosynthesis II